One subsystem of GCF_964249425.1 (pascalaldo/bigg_models_data), a genome-scale metabolic model of an organism or community that the file does not name: 3 reactions and 3 genes.
The model file names no subsystems; reactions are grouped by the subsystem or pathway that their identifiers have in BiGG, VMH, KEGG or MetaCyc, so a group may be only a fragment of its pathway.

reaction | equation | compartment | EC | gene rule | PMID
Glycerate kinase | ATP + (R)-Glycerate -> 3-Phospho-D-glycerate + ADP + H+ | cytosol | - | CLOINNGCF_964249425_07520 | -
Glycerol kinase (reversible) | ATP + Glycerol -> ADP + Glycerol 3-phosphate + H+ | cytosol | - | CLOINNGCF_964249425_05765 | -
NAD diphosphatase, peroxisomal | H2O + Nicotinamide adenine dinucleotide <-> AMP + NMN + 2 H+ | cytosol | - | CLOINNGCF_964249425_16585 | -

Subsystem: Lipid Metabolism